Vitamin B12 metabolism in Homo sapiens
Subsystem of blankName (saracardoso/Metabolic_Models), a genome-scale metabolic model of Homo sapiens. It holds 3 reactions and 2 genes.

reaction | equation | compartment | EC | gene rule | PMID
MAR08613 | 2 aquacob(III)alamin + NADH => 2 cob(II)alamin + H+ + 2 H2O + NAD+ | cytosol | - | - | -
MAR08615 | cob(II)alamin + NADH <=> cob(I)alamin + H+ + NAD+ | mitochondria | 2.5.1.17 | MMAB or MMAA | -
MAR08616 | ATP + cob(I)alamin + H+ <=> cobamide-coenzyme + triphosphate | mitochondria | 2.5.1.17 | MMAB or MMAA | -

Genes: MMAB, MMAA